Cysteine and methionine metabolism in Limosilactobacillus reuteri
Subsystem of Lactobacillus reuteri strain KLR2001 (Tjmoutinho/Lactobacillus), a genome-scale metabolic model of Limosilactobacillus reuteri. It holds 10 reactions and 10 genes.
The model file names no subsystems; reactions are grouped by the subsystem or pathway that their identifiers have in BiGG, VMH, KEGG or MetaCyc, so a group may be only a fragment of its pathway.

1. Methylthioadenosine methylthioribohydrolase (rxn01021_c), EC 3.2.2.16, 3.2.2.9
   H2O + 5-Methylthioadenosine ⇌ Adenine + 5-Methylthio-D-ribose  (cytosol)
   Genes: 1598_._293_._peg_._480 and 1598_._293_._peg_._480

2. S-Adenosyl-L-homocysteine homocysteinylribohydrolase (rxn00143_c), EC 3.2.2.9
   H2O + S-Adenosyl-homocysteine ⇌ Adenine + S-Ribosylhomocysteine  (cytosol)
   Genes: 1598_._293_._peg_._480 and 1598_._293_._peg_._480

3. 3-Mercaptolactate:NAD+ oxidoreductase (rxn02228_c), EC 1.1.1.27
   NAD + 3-Mercaptolactate ⇌ NADH + H+ + Mercaptopyruvate  (cytosol)
   Genes: 1598_._293_._peg_._1033 or 1598_._293_._peg_._1205 or 1598_._293_._peg_._1492 or 1598_._293_._peg_._545

4. 2-keto-4-methylthiobutyrate transamination (rxn05108_c), EC 2.6.1.5, 2.6.1.57
   L-Glutamate + 4-methylthio 2-oxobutyrate ⇌ 2-Oxoglutarate + L-Methionine  (cytosol)
   Genes: 1598_._293_._peg_._1126

5. ATP:L-methionine S-adenosyltransferase (rxn00126_c), EC 2.5.1.6
   H2O + ATP + L-Methionine → Phosphate + PPi + S-Adenosyl-L-methionine + H+  (cytosol)
   Genes: 1598_._293_._peg_._1057

6. 5-Methyltetrahydrofolate:L-homocysteine S-methyltransferase (rxn00693_c), EC 2.1.1.13
   L-Methionine + Tetrahydrofolate → Homocysteine + 5-Methyltetrahydrofolate  (cytosol)

7. Succinyl-CoA:L-homoserine O-succinyltransferase (rxn01304_c), EC 2.3.1.46
   Succinyl-CoA + L-Homoserine → CoA + O-Succinyl-L-homoserine  (cytosol)
   Genes: 1598_._293_._peg_._719

8. S-Adenosyl-L-homocysteine hydrolase (rxn00141_c), EC 3.3.1.1
   H2O + S-Adenosyl-homocysteine → Homocysteine + Adenosine  (cytosol)

9. O3-acetyl-L-serine:hydrogen-sulfide 2-amino-2-carboxyethyltransferase (rxn00649_c), EC 2.5.1.47, 2.5.1.65
   H2S + O-Acetyl-L-serine → Acetate + L-Cysteine  (cytosol)
   Genes: 1598_._293_._peg_._720

10. L-Cysteine hydrogen-sulfide-lyase (deaminating; pyruvate-forming) (rxn00566_c), EC 4.1.99.1, 4.4.1.1, 4.4.1.28
   H2O + L-Cysteine → NH3 + Pyruvate + H+ + H2S  (cytosol)
   Genes: 1598_._293_._peg_._290

Genes: 1598_._293_._peg_._480, 1598_._293_._peg_._720, 1598_._293_._peg_._290, 1598_._293_._peg_._1057, 1598_._293_._peg_._1033, 1598_._293_._peg_._1205, 1598_._293_._peg_._1492, 1598_._293_._peg_._545, 1598_._293_._peg_._1126, 1598_._293_._peg_._719